One subsystem of AGORA2 Salmonella enterica subsp enterica serovar Gallinarum str 287 91, a genome-scale metabolic model of Salmonella enterica subsp enterica serovar Gallinarum str 287 91, version 2.01: 4 reactions and 2 genes.

reaction | equation | compartment | EC | gene rule | PMID
Coniferyl aldehyde:NADP oxidoreductase | Coniferaldehyde + H2O + NADP+ <=> Ferulate + 2 H+ + NADPH | cytosol | - | WP_000173208.1 or SG_RS06800 | -
Coniferyl aldehyde:NAD oxidoreductase | Coniferaldehyde + H2O + NAD+ <=> Ferulate + 2 H+ + NADH | cytosol | - | WP_000173208.1 or SG_RS06800 | -
sinapoyl aldehyde:NADP oxidoreductase | H2O + NADP+ + Sinapaldehyde <=> 2 H+ + NADPH + Sinapate | cytosol | - | WP_000173208.1 or SG_RS06800 | -
sinapoyl aldehyde:NAD oxidoreductase | H2O + NAD+ + Sinapaldehyde <=> 2 H+ + NADH + Sinapate | cytosol | - | WP_000173208.1 or SG_RS06800 | -

Genes: WP_000173208.1, SG_RS06800

Subsystem: Phenylpropanoid biosynthesis